Peptidoglycan biosynthesis in an organism or community that the file does not name
Subsystem of Model Exported from COBRA Toolbox (jensenlab/BacterAI), a genome-scale metabolic model of an organism or community that the file does not name. It holds 8 reactions and 9 genes.
The model file names no subsystems; reactions are grouped by the subsystem or pathway that their identifiers have in BiGG, VMH, KEGG or MetaCyc, so a group may be only a fragment of its pathway.

1. ATP:undecaprenol phosphotransferase (R05626), EC 2.7.1.66
   ATP + Undecaprenol -> ADP + H+ + Undecaprenylphosphate  (cytosol)
   Genes: SSA_1612

2. UDPMurAc(oyl-L-Ala-D-gamma-Glu-L-Lys-D-Ala-D-Ala):undecaprenyl- (R05629), EC 2.7.8.13
   UDP-N-acetylmuramoyl-L-alanyl-gamma-D-glutamyl-L-lysyl-D-alanyl-D-alanine + Undecaprenylphosphate -> UMP + MurAc(oyl-L-Ala-D-gamma-Glu-L-Lys-D-Ala-D-Ala)-diphospho- undecaprenol  (cytosol)
   Genes: SSA_1870

3. UDP-N-acetylglucosamine-N-acetylmuramyl-(pentapeptide)pyrophosphoryl-undecaprenol N-acetylglucosamine transferase (R05662), EC 2.4.1.227
   UDP-N-acetylglucosamine + MurAc(oyl-L-Ala-D-gamma-Glu-L-Lys-D-Ala-D-Ala)-diphospho- undecaprenol -> UDP + Undecaprenyl-diphospho-N-acetylmuramoyl-(N-acetylglucosamine)-L-alanyl-gamma-D-glutamyl-L-lysyl-D-alanyl-D-alanine  (cytosol)
   Genes: SSA_0653

4. L-alanyl-tRNA:undecaprenyl-diphospho-N-acetylmuramoyl-(N-acetylglucosamine)-L-alanyl-gamma-D-glutamyl-L-lysyl-D-alanyl-D-alanine N6-alanyltransferase (R08779), EC 2.3.2.10
   L-Alanyl-tRNA + Undecaprenyl-diphospho-N-acetylmuramoyl-(N-acetylglucosamine)-L-alanyl-gamma-D-glutamyl-L-lysyl-D-alanyl-D-alanine -> H+ + tRNA(Ala) + Undecaprenyl-diphospho-N-acetylmuramoyl-(N-acetylglucosamine)-L-alanyl-gamma-D-glutamyl-L-lysyl-(L-alanyl)-D-alanyl-D-alanine  (cytosol)
   Genes: SSA_0862

5. L-alanyl-tRNA:undecaprenyl-diphospho-N-acetylmuramoyl-(N-acetylglucosamine)-L-alanyl-gamma-D-glutamyl-L-lysyl-(L-alanyl)-D-alanyl-D-alanine alanyltransferase (R08780), EC 2.3.2.-
   L-Alanyl-tRNA + Undecaprenyl-diphospho-N-acetylmuramoyl-(N-acetylglucosamine)-L-alanyl-gamma-D-glutamyl-L-lysyl-(L-alanyl)-D-alanyl-D-alanine -> H+ + tRNA(Ala) + Undecaprenyl-diphospho-N-acetylmuramoyl-(N-acetylglucosamine)-L-alanyl-gamma-D-glutamyl-L-lysyl-(L-alanyl-L-alanyl)-D-alanyl-D-alanine  (cytosol)
   Genes: SSA_0861

6. Undecaprenyl-diphosphate phosphohydrolase (R05627), EC 3.6.1.27
   H2O + Bactoprenyl diphosphate -> Phosphate + 2 H+ + Undecaprenylphosphate  (cytosol)
   Genes: SSA_1772 or SSA_1959

7. UDP-N-acetylmuramoyl-L-alanyl-D-glutamate:L-lysine ligase (R02786), EC 6.3.2.7
   ATP + L-Lysine + UDP-N-acetylmuramoyl-L-alanyl-D-glutamate -> ADP + Phosphate + H+ + UDP-N-acetylmuramoyl-L-alanyl-gamma-D-glutamyl-L-lysine  (cytosol)
   Genes: SSA_1739

8. UDP-N-acetylmuramoyl-L-alanyl-D-glutamyl-L-lysine:alanyl-D-alanine (R04573), EC 6.3.2.10
   ATP + Ala-Ala + UDP-N-acetylmuramoyl-L-alanyl-gamma-D-glutamyl-L-lysine -> ADP + Phosphate + H+ + UDP-N-acetylmuramoyl-L-alanyl-gamma-D-glutamyl-L-lysyl-D-alanyl-D-alanine  (cytosol)
   Genes: SSA_0692

Genes: SSA_1612, SSA_1772, SSA_1959, SSA_1739, SSA_0692, SSA_1870, SSA_0653, SSA_0862, SSA_0861